One subsystem of 644_or_mb1_mdr_rdr_dp_mb2_lib_bz_fix (JorgeAEP/JorgeEspejel_MasterThesis), a genome-scale metabolic model of an organism or community that the file does not name: 17 reactions and 29 genes.
The model file names no subsystems; reactions are grouped by the subsystem or pathway that their identifiers have in BiGG, VMH, KEGG or MetaCyc, so a group may be only a fragment of its pathway.

1. 3-sulfino-alanine transaminase (irreversible), EC 2.6.1.1
   3-Sulfino-L-alanine + 2-Oxoglutarate ⇌ 3-Sulfinopyruvate + L-Glutamate  (cytosol)
   Genes: JMCDPC_02871

2. Alanyl aminopeptidase (cys-gly), EC 3.4.11.1, 3.4.11.2, 3.4.11.23, 3.4.13.-, 3.4.13.18
   Cys Gly + H2O → L-Cysteine + Glycine  (cytosol)
   Genes: JMCDPC_00055 or JMCDPC_02794 or JMCDPC_03150 or JMCDPC_03389 or (JMCDPC_00076 and JMCDPC_02469)

3. Cysteine Desulfhydrase, EC 4.4.1.1, 4.4.1.28, 4.4.1.8
   L-Cysteine + H2O → Hydrogen sulfide + Ammonium + Pyruvate  (cytosol)
   Genes: JMCDPC_00514 or JMCDPC_02759 or JMCDPC_03208 or JMCDPC_04796

4. Cysteine synthase, EC 2.5.1.47, 2.5.1.65
   O-Acetyl-L-serine + Hydrogen sulfide → Acetate + L-Cysteine + H+  (cytosol)
   Genes: JMCDPC_01204 or JMCDPC_01844 or JMCDPC_02144 or JMCDPC_02338 or JMCDPC_01204

5. Cysteine desulfurase
   L-Cysteine ⇌ L-Alanine + Sulfur  (cytosol)
   Genes: JMCDPC_02794

6. Cysteine transaminase, EC 2.6.1.1, 2.6.1.3
   2-Oxoglutarate + L-Cysteine → L-Glutamate + Mercaptopyruvate  (cytosol)
   Genes: JMCDPC_02871 or JMCDPC_03962

7. ASPA2
   3-Sulfino-L-alanine + 2-Oxoglutarate → L-Glutamate + 3-Sulfinopyruvate  (cytosol)
   Genes: JMCDPC_03962

8. D-cysteine desulfhydrase, EC 4.4.1.15
   D-Cysteine + H2O → Hydrogen sulfide + Ammonium + Pyruvate  (cytosol)
   Genes: JMCDPC_04796

9. Sulfate adenyltransferase, EC 2.7.7.4
   ATP + GTP + H2O + Sulfate → Adenosine 5'-phosphosulfate + GDP + Phosphate + Diphosphate  (cytosol)
   Genes: JMCDPC_02507

10. Adenylyl-sulfate kinase, EC 2.7.1.25
   Adenosine 5'-phosphosulfate + ATP → ADP + H+ + 3'-Phosphoadenylyl sulfate  (cytosol)
   Genes: JMCDPC_00258 or JMCDPC_02507

11. Phosphoadenylyl-sulfate reductase (thioredoxin), EC 1.8.4.8
   3'-Phosphoadenylyl sulfate + Reduced thioredoxin → 2 H+ + Adenosine 3',5'-bisphosphate + Sulfite + Oxidized thioredoxin  (cytosol)
   Genes: JMCDPC_00029 or JMCDPC_01056 or JMCDPC_02404 or JMCDPC_02509 or (JMCDPC_01056 and JMCDPC_02509)

12. 3',5'-bisphosphate nucleotidase, EC 3.1.3.7, 3.1.3.97
   H2O + Adenosine 3',5'-bisphosphate → AMP + Phosphate  (cytosol)
   Genes: JMCDPC_02276

13. Sulfite reductase (NADPH2), EC 1.8.1.2
   5 H+ + 3 NADPH + Sulfite → 3 H2O + Hydrogen sulfide + 3 NADP+  (cytosol)
   Genes: JMCDPC_02511 or (JMCDPC_02511 and JMCDPC_04272)

14. Phosphoadenylyl-sulfate reductase (glutaredoxin), EC 1.8.4.8
   Glutaredoxin (reduced) + 3'-Phosphoadenylyl sulfate → Glutaredoxin (oxidized) + 2 H+ + Adenosine 3',5'-bisphosphate + Sulfite  (cytosol)
   Genes: JMCDPC_01411 or JMCDPC_02509 or JMCDPC_04226 or (JMCDPC_01411 and JMCDPC_02509) or (JMCDPC_02509 and JMCDPC_04226)

15. Serine O-acetyltransferase, EC 2.3.1.30
   Acetyl-CoA + L-Serine ⇌ O-Acetyl-L-serine + CoA  (cytosol)
   Genes: JMCDPC_01957 or JMCDPC_03913

16. O-acetyl-L-serine sulfhydrylase, EC 2.5.1.47
   O-Acetyl-L-serine + Thiosulfate → Acetate + S-Sulfo-L-cysteine  (cytosol)
   Genes: JMCDPC_01204 or JMCDPC_01844

17. S-sulfo-L-cysteine sulfite lyase
   2 Reduced glutathione + S-Sulfo-L-cysteine → L-Cysteine + Oxidized glutathione + H+ + Sulfite  (cytosol)

Genes: JMCDPC_02871, JMCDPC_00258, JMCDPC_02507, JMCDPC_00055, JMCDPC_02794, JMCDPC_03150, JMCDPC_03389, JMCDPC_00076, JMCDPC_02469, JMCDPC_03962, JMCDPC_02276, JMCDPC_04796, JMCDPC_00514, JMCDPC_02759, JMCDPC_03208, JMCDPC_01204, JMCDPC_01844, JMCDPC_02144, JMCDPC_02338, JMCDPC_00029, JMCDPC_01056, JMCDPC_02404, JMCDPC_02509, JMCDPC_01411, JMCDPC_04226, JMCDPC_01957, JMCDPC_03913, JMCDPC_02511, JMCDPC_04272

Subsystem: Cysteine Metabolism